A KEGG organism pathway
Organism: Burkholderia gladioli BSR3 (Prokaryotes > Bacteria > Betaproteobacteria > Burkholderia)
Projected from a reference pathway through KEGG orthologs, so not all of it need apply to this organism.
Only part of this genome's gene assignments is listed here. (part 1 of 2)

## Reaction sequence 1
1) Oxaloacetate + Propanoyl-CoA <=> 2-Methylcitrate. 2-Methylcitrate + CoA <=> Propanoyl-CoA + Oxaloacetate + H2O (R00931, EC 2.3.3.5). Catalysed by 2-methylcitrate synthase: bgla_2g28770.
2) 2-Methylcitrate <=> 2-Methyl-trans-aconitate. 2-Methylcitrate <=> 2-Methyl-trans-aconitate + H2O (R11263, EC 4.2.1.117). Catalysed by 2-methylcitrate dehydratase (2-methyl-trans-aconitate forming): bgla_2g28760.
3) 2-Methyl-trans-aconitate <=> (Z)-But-2-ene-1,2,3-tricarboxylate (R11264, EC 5.3.3.-). Catalysed by 2-methylaconitate isomerase: bgla_2g28750.
- Alternative to steps 2-3: 2-Methylcitrate <=> (Z)-But-2-ene-1,2,3-tricarboxylate. 2-Methylcitrate <=> (Z)-But-2-ene-1,2,3-tricarboxylate + H2O (R04424, EC 4.2.1.79). Catalysed by 2-methylcitrate dehydratase: bgla_2g02660, bgla_2g18360.
4) (Z)-But-2-ene-1,2,3-tricarboxylate <=> (2S,3R)-3-Hydroxybutane-1,2,3-tricarboxylate. (2S,3R)-3-Hydroxybutane-1,2,3-tricarboxylate <=> (Z)-But-2-ene-1,2,3-tricarboxylate + H2O (R04425, EC 4.2.1.99). Catalysed by aconitate hydratase 2 / 2-methylisocitrate dehydratase: bgla_1g19470.
5) (2S,3R)-3-Hydroxybutane-1,2,3-tricarboxylate <=> Succinate. (2S,3R)-3-Hydroxybutane-1,2,3-tricarboxylate <=> Pyruvate + Succinate (R00409, EC 4.1.3.30). Catalysed by isocitrate/methylisocitrate lyase: bgla_1g25970; methylisocitrate lyase: bgla_2g28780.
6) Succinate <=> Fumarate. Quinone + Succinate <=> Hydroquinone + Fumarate (R02164, EC 1.3.5.1). Catalysed by succinate dehydrogenase flavoprotein subunit: bgla_2g18290; succinate dehydrogenase iron-sulfur subunit: bgla_2g18280, bgla_2g20220; succinate dehydrogenase cytochrome b subunit: bgla_2g18310; succinate dehydrogenase membrane anchor subunit: bgla_2g18300.
7) Fumarate <=> (S)-Malate. (S)-Malate <=> Fumarate + H2O (R01082, EC 4.2.1.2). Catalysed by fumarate hydratase, class I: bgla_1g28710; fumarate hydratase subunit alpha: bgla_1g26260; fumarate hydratase subunit beta: bgla_1g26250; fumarate hydratase, class II: bgla_1g10100.
8) (S)-Malate <=> Oxaloacetate. (S)-Malate + NAD+ <=> Oxaloacetate + NADH + H+ (R00342, EC 1.1.1.37). Catalysed by malate dehydrogenase: bgla_2g18330, bgla_2g27630.

## Reaction sequence 2
1) Sulfate <=> Adenylyl sulfate. ATP + Sulfate <=> Diphosphate + Adenylyl sulfate (R00529, EC 2.7.7.4). Catalysed by sulfate adenylyltransferase subunit 1: bgla_1g31650; sulfate adenylyltransferase subunit 2: bgla_1g31660.
2) Adenylyl sulfate <=> 3'-Phosphoadenylyl sulfate. ATP + Adenylyl sulfate <=> ADP + 3'-Phosphoadenylyl sulfate (R00509, EC 2.7.1.25). Catalysed by adenylylsulfate kinase: bgla_2g11990.
3) 3'-Phosphoadenylyl sulfate <=> Sulfite. Thioredoxin + 3'-Phosphoadenylyl sulfate <=> Thioredoxin disulfide + Sulfite + Adenosine 3',5'-bisphosphate (R02021, EC 1.8.4.8). Catalysed by phosphoadenosine phosphosulfate reductase: bgla_1g31670.
4) Sulfite <=> Hydrogen sulfide. Hydrogen sulfide + 3 NADP+ + 3 H2O <=> Sulfite + 3 NADPH + 3 H+ (R00858, EC 1.8.1.2). Catalysed by sulfite reductase (NADPH) flavoprotein alpha-component: bgla_2g16770; sulfite reductase (NADPH) hemoprotein beta-component: bgla_1g31690, bgla_2g04510.

## Reaction sequence 3 (genes listed for only part of it)
1) beta-D-Glucose 6-phosphate <=> D-Glucono-1,5-lactone 6-phosphate. beta-D-Glucose 6-phosphate + NADP+ <=> D-Glucono-1,5-lactone 6-phosphate + NADPH + H+ (R02736, EC 1.1.1.363, 1.1.1.49). Catalysed by glucose-6-phosphate 1-dehydrogenase: bgla_2g15640.
2) D-Glucono-1,5-lactone 6-phosphate <=> 6-Phospho-D-gluconate. D-Glucono-1,5-lactone 6-phosphate + H2O <=> 6-Phospho-D-gluconate (R02035, EC 3.1.1.31). Catalysed by 6-phosphogluconolactonase: bgla_1g16720, bgla_1g30090, bgla_2g07070.
3) 6-Phospho-D-gluconate <=> 2-Dehydro-3-deoxy-6-phospho-D-gluconate. Reaction R02036.
4) 2-Dehydro-3-deoxy-6-phospho-D-gluconate <=> D-Glyceraldehyde 3-phosphate + Pyruvate (R05605, EC 4.1.2.14). Catalysed by 2-dehydro-3-deoxyphosphogluconate aldolase / (4S)-4-hydroxy-2-oxoglutarate aldolase: bgla_1g05900.

## Reaction sequence 4 (genes listed for only part of it)
1) Nitrate <=> Nitrite. Nitrite + Acceptor + H2O <=> Nitrate + Reduced acceptor (R00798, EC 1.7.99.-). Catalysed by nitrate reductase / nitrite oxidoreductase, alpha subunit: bgla_2g22700; nitrate reductase / nitrite oxidoreductase, beta subunit: bgla_2g22710; nitrate reductase gamma subunit: bgla_2g22730. Alternatively: Nitrate + Hydroquinone <=> Nitrite + Quinone + H2O (R09497, EC 1.7.5.1). Catalysed by nitrate reductase / nitrite oxidoreductase, alpha subunit: bgla_2g22700; nitrate reductase / nitrite oxidoreductase, beta subunit: bgla_2g22710; nitrate reductase gamma subunit: bgla_2g22730.
2) Nitrite <=> Ammonia. Reaction R00787 or R05712.

## Reaction sequence 5 (genes listed for only part of it)
1) Catechol <=> cis,cis-Muconate. Reaction R00817.
2) cis,cis-Muconate <=> (S)-5-Oxo-2,5-dihydrofuran-2-acetate (R06989, EC 5.5.1.1). Catalysed by muconate cycloisomerase: bgla_2g22360.
3) (S)-5-Oxo-2,5-dihydrofuran-2-acetate <=> 2-Oxo-2,3-dihydrofuran-5-acetate. Reaction R06990.
4) 2-Oxo-2,3-dihydrofuran-5-acetate <=> 3-Oxoadipate. 2-Oxo-2,3-dihydrofuran-5-acetate + H2O <=> 3-Oxoadipate (R02991, EC 3.1.1.24). Catalysed by 3-oxoadipate enol-lactonase: bgla_2g02600.

## Reaction sequence 6
1) Acetyl-CoA <=> Acetyl phosphate. Acetyl-CoA + Orthophosphate <=> CoA + Acetyl phosphate (R00230, EC 2.3.1.8). Catalysed by phosphate acetyltransferase: bgla_1g21230.
2) Acetyl phosphate <=> Acetate. ATP + Acetate <=> ADP + Acetyl phosphate (R00315, EC 2.7.2.1). Catalysed by acetate kinase: bgla_1g21210.

## Reaction sequence 7 (genes listed for only part of it)
1) Acetyl-CoA <=> Pyruvate. Reaction R01196.
2) Pyruvate <=> Phosphoenolpyruvate. ATP + Pyruvate + H2O <=> AMP + Phosphoenolpyruvate + Orthophosphate (R00199, EC 2.7.9.2). Catalysed by pyruvate, water dikinase: bgla_1g25510.
3) Phosphoenolpyruvate <=> Oxaloacetate. Orthophosphate + Oxaloacetate <=> H2O + Phosphoenolpyruvate + CO2 (R00345, EC 4.1.1.31). Catalysed by phosphoenolpyruvate carboxylase: bgla_1g31180.
4) Oxaloacetate <=> (S)-Malate. Reaction R00342 (bgla_2g18330, bgla_2g27630), as in step 8 of reaction sequence 1.
5) (S)-Malate <=> Fumarate. Reaction R01082 (bgla_1g28710, bgla_1g26260, bgla_1g26250, bgla_1g10100), as in step 7 of reaction sequence 1.
6) Fumarate <=> Succinate. Reaction R02164 (bgla_2g18290, bgla_2g18280, bgla_2g20220, bgla_2g18310, bgla_2g18300), as in step 6 of reaction sequence 1.
7) Succinate <=> Succinyl-CoA. ATP + Succinate + CoA <=> ADP + Orthophosphate + Succinyl-CoA (R00405, EC 6.2.1.5). Catalysed by succinyl-CoA synthetase alpha subunit: bgla_1g33390; succinyl-CoA synthetase beta subunit: bgla_1g33400.
8) Succinyl-CoA <=> Succinate semialdehyde. Reaction R09280.
9) Succinate semialdehyde <=> 4-Hydroxybutanoic acid. Reaction R09281.
10) 4-Hydroxybutanoic acid <=> 4-Hydroxybutyryl-CoA. Reaction R09279.
11) 4-Hydroxybutyryl-CoA <=> Crotonoyl-CoA. Reaction R10782.
12) Crotonoyl-CoA <=> (S)-3-Hydroxybutanoyl-CoA. (S)-3-Hydroxybutanoyl-CoA <=> Crotonoyl-CoA + H2O (R03026, EC 4.2.1.17). Catalysed by enoyl-CoA hydratase: bgla_1g04850, bgla_2g20890.
13) (S)-3-Hydroxybutanoyl-CoA <=> Acetoacetyl-CoA. (S)-3-Hydroxybutanoyl-CoA + NAD+ <=> Acetoacetyl-CoA + NADH + H+ (R01975, EC 1.1.1.35). Catalysed by 3-hydroxyacyl-CoA dehydrogenase: bgla_1g23730.
14) Acetoacetyl-CoA <=> Acetyl-CoA. 2 Acetyl-CoA <=> CoA + Acetoacetyl-CoA (R00238, EC 2.3.1.9). Catalysed by acetyl-CoA C-acetyltransferase: bgla_1g20100, bgla_1g22610, bgla_1g22670, bgla_1g23710, bgla_1g36190, bgla_1g36950.

## Reaction sequence 8 (genes listed for only part of it)
1) Acetyl-CoA <=> Pyruvate. Reaction R01196 or R10866.
2) Pyruvate <=> Phosphoenolpyruvate. Reaction R00199 (bgla_1g25510), as in step 2 of reaction sequence 7.
3) Phosphoenolpyruvate <=> Oxaloacetate. Reaction R00345 (bgla_1g31180), as in step 3 of reaction sequence 7.
4) Oxaloacetate <=> (S)-Malate. Reaction R00342 (bgla_2g18330, bgla_2g27630), as in step 8 of reaction sequence 1.
5) (S)-Malate <=> Fumarate. Reaction R01082 (bgla_1g28710, bgla_1g26260, bgla_1g26250, bgla_1g10100), as in step 7 of reaction sequence 1.
6) Fumarate <=> Succinate. Reaction R02164 (bgla_2g18290, bgla_2g18280, bgla_2g20220, bgla_2g18310, bgla_2g18300), as in step 6 of reaction sequence 1.
7) Succinate <=> Succinyl-CoA. Reaction R00405 (bgla_1g33390, bgla_1g33400), as in step 7 of reaction sequence 7.
8) Succinyl-CoA <=> 2-Oxoglutarate. Reaction R01197.
9) 2-Oxoglutarate <=> Isocitrate. Isocitrate + NADP+ <=> 2-Oxoglutarate + CO2 + NADPH + H+ (R00267, EC 1.1.1.42). Catalysed by isocitrate dehydrogenase: bgla_1g32290, bgla_1g32300.
10) Isocitrate <=> cis-Aconitate. Isocitrate <=> cis-Aconitate + H2O (R01900, EC 4.2.1.3). Catalysed by aconitate hydratase: bgla_2g18370, bgla_2g24090; aconitate hydratase 2 / 2-methylisocitrate dehydratase: bgla_1g19470.
11) cis-Aconitate <=> Citrate. Citrate <=> cis-Aconitate + H2O (R01325, EC 4.2.1.3). Catalysed by aconitate hydratase: bgla_2g18370, bgla_2g24090; aconitate hydratase 2 / 2-methylisocitrate dehydratase: bgla_1g19470.
12) Citrate <=> (3S)-Citryl-CoA. Reaction R01322.
13) (3S)-Citryl-CoA <=> Oxaloacetate + Acetyl-CoA. Reaction R00354.

## Reaction sequence 9 (genes listed for only part of it)
1) Formaldehyde <=> Glycerone. Reaction R01440.
2) Glycerone <=> Glycerone phosphate. ATP + Glycerone <=> ADP + Glycerone phosphate (R01011, EC 2.7.1.29). Catalysed by triose/dihydroxyacetone kinase / FAD-AMP lyase (cyclizing): bgla_1g07660.
3) Glycerone phosphate <=> D-Fructose 1,6-bisphosphate. D-Fructose 1,6-bisphosphate <=> Glycerone phosphate + D-Glyceraldehyde 3-phosphate (R01068, EC 4.1.2.13). Catalysed by fructose-bisphosphate aldolase, class II: bgla_1g33210.
4) D-Fructose 1,6-bisphosphate <=> D-Fructose 6-phosphate. D-Fructose 1,6-bisphosphate + H2O <=> D-Fructose 6-phosphate + Orthophosphate (R00762, EC 3.1.3.11). Catalysed by fructose-1,6-bisphosphatase I: bgla_1g09250.

## Reaction sequence 10 (genes listed for only part of it)
1) L-Aspartate <=> 4-Phospho-L-aspartate. ATP + L-Aspartate <=> ADP + 4-Phospho-L-aspartate (R00480, EC 2.7.2.4). Catalysed by aspartate kinase: bgla_1g26470.
2) 4-Phospho-L-aspartate <=> L-Aspartate 4-semialdehyde. L-Aspartate 4-semialdehyde + Orthophosphate + NADP+ <=> 4-Phospho-L-aspartate + NADPH + H+ (R02291, EC 1.2.1.11). Catalysed by aspartate-semialdehyde dehydrogenase: bgla_2g18170.
3) L-Aspartate 4-semialdehyde <=> L-2,4-Diaminobutanoate. L-Glutamate + L-Aspartate 4-semialdehyde <=> 2-Oxoglutarate + L-2,4-Diaminobutanoate (R06977, EC 2.6.1.76). Catalysed by diaminobutyrate-2-oxoglutarate transaminase: bgla_1g14730; L-2,4-diaminobutyrate transaminase: bgla_2g20660.
4) L-2,4-Diaminobutanoate <=> N(gamma)-Acetyldiaminobutyrate. Reaction R06978.
5) N(gamma)-Acetyldiaminobutyrate <=> Ectoine. Reaction R06979.

## Reaction sequence 11 (genes listed for only part of it)
1) S,S-Dimethyl-beta-propiothetin <=> 3-(Methylthio)propanoate. Reaction R10333.
2) 3-(Methylthio)propanoate <=> 3-(Methylthio)propanoyl-CoA. ATP + 3-(Methylthio)propanoate + CoA <=> AMP + Diphosphate + 3-(Methylthio)propanoyl-CoA (R10820, EC 6.2.1.44). Catalysed by 3-(methylthio)propionyl---CoA ligase: bgla_1g23740, bgla_2g14680.
3) 3-(Methylthio)propanoyl-CoA <=> 3-(Methylthio)acryloyl-CoA. 3-(Methylthio)propanoyl-CoA + Acceptor <=> 3-(Methylthio)acryloyl-CoA + Reduced acceptor (R11130, EC 1.3.99.41). Catalysed by 3-(methylsulfanyl)propanoyl-CoA dehydrogenase: bgla_1g09810, bgla_1g34290.
4) 3-(Methylthio)acryloyl-CoA <=> Methanethiol + Acetaldehyde. 3-(Methylthio)acryloyl-CoA + 2 H2O <=> Acetaldehyde + Methanethiol + CoA + CO2 (R10936, EC 4.2.1.155). Catalysed by (methylthio)acryloyl-CoA hydratase: bgla_2g28180.

## Further reactions
- Acetyl-CoA <=> Malonyl-CoA. ATP + Acetyl-CoA + HCO3- <=> ADP + Orthophosphate + Malonyl-CoA (R00742, EC 6.4.1.2). Catalysed by acetyl-CoA carboxylase, biotin carboxylase subunit: bgla_1g05420, bgla_1g26950; acetyl-CoA carboxylase carboxyl transferase subunit alpha: bgla_1g26500; acetyl-CoA carboxylase carboxyl transferase subunit beta: bgla_2g18100; acetyl-CoA carboxylase biotin carboxyl carrier protein: bgla_1g05430, bgla_1g26940.
- 3-Hydroxypropionyl-CoA <=> Propenoyl-CoA. 3-Hydroxypropionyl-CoA <=> Propenoyl-CoA + H2O (R03045, EC 4.2.1.17). Catalysed by enoyl-CoA hydratase: bgla_1g04850, bgla_2g20890.
- Propenoyl-CoA <=> Propanoyl-CoA. Propanoyl-CoA + NADP+ <=> Propenoyl-CoA + NADPH + H+ (R00919, EC 1.3.1.-). Catalysed by acrylyl-CoA reductase (NADPH): bgla_1g21860.
- Catechol <=> 2-Hydroxymuconate semialdehyde. Catechol + Oxygen <=> 2-Hydroxymuconate semialdehyde (R00816, EC 1.13.11.2). Catalysed by catechol 2,3-dioxygenase: bgla_1g15100.
- 4-Hydroxy-2-oxopentanoate <=> Pyruvate + Acetaldehyde. Acetaldehyde + Pyruvate <=> 4-Hydroxy-2-oxopentanoate (R00750, EC 4.1.3.39). Catalysed by 4-hydroxy 2-oxovalerate aldolase: bgla_2g03170.
- 4-Methylcatechol <=> 2-Hydroxy-5-methyl-cis,cis-muconic semialdehyde. 4-Methylcatechol + Oxygen <=> 2-Hydroxy-5-methyl-cis,cis-muconic semialdehyde (R05295, EC 1.13.11.2). Catalysed by catechol 2,3-dioxygenase: bgla_1g15100.
- Acetoacetyl-CoA <=> (R)-3-Hydroxybutanoyl-CoA. (R)-3-Hydroxybutanoyl-CoA + NADP+ <=> Acetoacetyl-CoA + NADPH + H+ (R01977, EC 1.1.1.36). Catalysed by acetoacetyl-CoA reductase: bgla_1g21340, bgla_1g22660.
- (R)-3-Hydroxybutanoyl-CoA <=> Crotonoyl-CoA. (R)-3-Hydroxybutanoyl-CoA <=> Crotonoyl-CoA + H2O (R03027, EC 4.2.1.55). Catalysed by 3-hydroxybutyryl-CoA dehydratase: bgla_2g01690.
- Oxaloacetate + Acetyl-CoA <=> Citrate. Citrate + CoA <=> Acetyl-CoA + H2O + Oxaloacetate (R00351, EC 2.3.3.1, 2.3.3.5). Catalysed by citrate synthase: bgla_1g14960, bgla_1g32410, bgla_2g18260; 2-methylcitrate synthase: bgla_2g28770.
- Isocitrate <=> Oxalosuccinate. Isocitrate + NADP+ <=> Oxalosuccinate + NADPH + H+ (R01899, EC 1.1.1.42). Catalysed by isocitrate dehydrogenase: bgla_1g32290, bgla_1g32300.
- Oxalosuccinate <=> 2-Oxoglutarate. Oxalosuccinate <=> 2-Oxoglutarate + CO2 (R00268, EC 1.1.1.42). Catalysed by isocitrate dehydrogenase: bgla_1g32290, bgla_1g32300.
- 2-Oxoglutarate <=> L-Glutamate. L-Glutamate + NADP+ + H2O <=> 2-Oxoglutarate + Ammonia + NADPH + H+ (R00248, EC 1.4.1.13, 1.4.1.3). Catalysed by glutamate dehydrogenase (NAD(P)+): bgla_1g05960; glutamate synthase (NADPH) large chain: bgla_1g03580; glutamate synthase (NADPH) small chain: bgla_1g03590.
- 3-Phospho-D-glycerate <=> 3-Phospho-D-glyceroyl phosphate. ATP + 3-Phospho-D-glycerate <=> ADP + 3-Phospho-D-glyceroyl phosphate (R01512, EC 2.7.2.3). Catalysed by phosphoglycerate kinase: bgla_1g33230.
- D-Glyceraldehyde 3-phosphate <=> Glycerone phosphate (R01015, EC 5.3.1.1). Catalysed by triosephosphate isomerase (TIM): bgla_1g29310.
- D-Fructose 6-phosphate + D-Glyceraldehyde 3-phosphate <=> D-Erythrose 4-phosphate + D-Xylulose 5-phosphate (R01067, EC 2.2.1.1). Catalysed by transketolase: bgla_1g05720.
- D-Erythrose 4-phosphate + Glycerone phosphate <=> Sedoheptulose 1,7-bisphosphate. Sedoheptulose 1,7-bisphosphate <=> Glycerone phosphate + D-Erythrose 4-phosphate (R01829, EC 4.1.2.13). Catalysed by fructose-bisphosphate aldolase, class II: bgla_1g33210.
- Sedoheptulose 7-phosphate + D-Glyceraldehyde 3-phosphate <=> D-Ribose 5-phosphate + D-Xylulose 5-phosphate (R01641, EC 2.2.1.1). Catalysed by transketolase: bgla_1g05720.
- 5-Oxopentanoate <=> Glutarate. 5-Oxopentanoate + NAD+ + H2O <=> Glutarate + NADH + H+ (R02401, EC 1.2.1.20). Catalysed by succinate-semialdehyde dehydrogenase / glutarate-semialdehyde dehydrogenase: bgla_1g15150, bgla_1g15160, bgla_1g15960, bgla_1g28540, bgla_2g04900, bgla_2g20860, bgla_2g26420, bgla_2g29310.
- Glutarate <=> Glutaryl-CoA. Glutarate + Succinyl-CoA <=> Glutaryl-CoA + Succinate (R13035, EC 2.8.3.-). Catalysed by glutaryl-CoA transferase: bgla_1g17060.
- L-Lysine <=> D-Lysine (R00460, EC 5.1.1.10). Catalysed by amino-acid racemase: bgla_1g28130.
- L-2-Aminoadipate 6-semialdehyde <=> L-2-Aminoadipate (R13037). Catalysed by L-aminoadipate-semialdehyde dehydrogenase: bgla_2g24720.
- Glycine <=> L-Serine. 5,10-Methylenetetrahydrofolate + Glycine + H2O <=> Tetrahydrofolate + L-Serine (R00945, EC 2.1.2.1). Catalysed by glycine hydroxymethyltransferase: bgla_1g07320, bgla_2g04800.
- Hydroxypyruvate <=> D-Glycerate. D-Glycerate + NAD+ <=> Hydroxypyruvate + NADH + H+ (R01388, EC 1.1.1.81). Catalysed by glyoxylate/hydroxypyruvate/2-ketogluconate reductase: bgla_1g10220, bgla_1g22210; glyoxylate/hydroxypyruvate reductase: bgla_1g02940, bgla_1g36480, bgla_2g08130, bgla_2g20790.
- D-Glycerate <=> 2-Phospho-D-glycerate. D-Glycerate + ATP <=> 2-Phospho-D-glycerate + ADP (R08572, EC 2.7.1.165). Catalysed by glycerate 2-kinase: bgla_1g23950.
- 2-Phospho-D-glycerate <=> Phosphoenolpyruvate. 2-Phospho-D-glycerate <=> Phosphoenolpyruvate + H2O (R00658, EC 4.2.1.11). Catalysed by enolase 1/2/3: bgla_1g27760.
- beta-D-Glucose 6-phosphate <=> D-Glucono-1,5-lactone 6-phosphate. beta-D-Glucose 6-phosphate + NAD+ <=> D-Glucono-1,5-lactone 6-phosphate + NADH + H+ (R10907, EC 1.1.1.363). Catalysed by glucose-6-phosphate 1-dehydrogenase: bgla_2g15640.
- D-Fructose 6-phosphate <=> alpha-D-Glucose 6-phosphate. alpha-D-Glucose 6-phosphate <=> D-Fructose 6-phosphate (R13199, EC 5.3.1.9). Catalysed by glucose-6-phosphate isomerase: bgla_1g23850; glucose/mannose-6-phosphate isomerase: bgla_1g14720.
- alpha-D-Glucose 6-phosphate <=> beta-D-Glucose 6-phosphate (R02739, EC 5.3.1.9). Catalysed by glucose-6-phosphate isomerase: bgla_1g23850; glucose/mannose-6-phosphate isomerase: bgla_1g14720.
- trans-Cinnamate <=> cis-3-(3-Carboxyethenyl)-3,5-cyclohexadiene-1,2-diol. trans-Cinnamate + Oxygen + NADH + H+ <=> cis-3-(3-Carboxyethenyl)-3,5-cyclohexadiene-1,2-diol + NAD+ (R06783, EC 1.14.12.19). Catalysed by 3-phenylpropionate/trans-cinnamate dioxygenase ferredoxin reductase component: bgla_2g11380.
- 5-Carboxy-2-pentenoyl-CoA <=> (3S)-3-Hydroxyadipyl-CoA. 5-Carboxy-2-pentenoyl-CoA + H2O <=> (3S)-3-Hydroxyadipyl-CoA (R06942, EC 4.2.1.17). Catalysed by enoyl-CoA hydratase: bgla_1g04850, bgla_2g20890.
- Acetate <=> Acetyl-CoA. ATP + Acetate + CoA <=> AMP + Diphosphate + Acetyl-CoA (R00235, EC 6.2.1.1). Catalysed by acetyl-CoA synthetase: bgla_1g14050, bgla_1g28680, bgla_2g08940.
- Maleic acid <=> Fumarate (R01087, EC 5.2.1.1). Catalysed by maleate isomerase: bgla_1g12690.
- (2R)-3-Sulfolactate <=> 3-Sulfopyruvate. (2R)-3-Sulfolactate + NAD+ <=> 3-Sulfopyruvate + NADH + H+ (R07136, EC 1.1.1.37). Catalysed by malate dehydrogenase: bgla_2g18330, bgla_2g27630.
- D-Galactonate <=> 2-Dehydro-3-deoxy-D-galactonate. D-Galactonate <=> 2-Dehydro-3-deoxy-D-galactonate + H2O (R03033, EC 4.2.1.6). Catalysed by galactonate dehydratase: bgla_1g33880.
- 3-Oxopropanoate <=> Acetyl-CoA. 3-Oxopropanoate + CoA + NAD+ <=> Acetyl-CoA + CO2 + NADH + H+ (R00705, EC 1.2.1.18, 1.2.1.27). Catalysed by malonate-semialdehyde dehydrogenase (acetylating) / methylmalonate-semialdehyde dehydrogenase: bgla_1g12490, bgla_1g13860, bgla_2g08950.
- 3-Oxopropanoate <=> Acetyl-CoA. 3-Oxopropanoate + CoA + NADP+ <=> Acetyl-CoA + CO2 + NADPH + H+ (R00706, EC 1.2.1.18). Catalysed by malonate-semialdehyde dehydrogenase (acetylating) / methylmalonate-semialdehyde dehydrogenase: bgla_1g12490, bgla_1g13860, bgla_2g08950.
- (S)-Malate <=> Pyruvate + CO2. (S)-Malate + NADP+ <=> Pyruvate + CO2 + NADPH + H+ (R00216, EC 1.1.1.40). Catalysed by malate dehydrogenase (oxaloacetate-decarboxylating)(NADP+): bgla_1g02640, bgla_2g10640.
- L-Aspartate 4-semialdehyde <=> L-Aspartate. L-Aspartate 4-semialdehyde + NAD+ + H2O <=> L-Aspartate + NADH + H+ (R09805, EC 1.2.1.-). Catalysed by aspartate-semialdehyde dehydrogenase: bgla_2g20670.
- Thiosulfate <=> Sulfate. Thiosulfate + 5 H2O + 8 Ferricytochrome c <=> 2 Sulfate + 8 Ferrocytochrome c + 10 H+ (R10151). Catalysed by sulfane dehydrogenase subunit SoxC: bgla_2g16260; S-disulfanyl-L-cysteine oxidoreductase SoxD: bgla_2g16270.
- Acetaldehyde <=> Acetate. Acetaldehyde + NAD+ + H2O <=> Acetate + NADH + H+ (R00710, EC 1.2.1.3). Catalysed by aldehyde dehydrogenase (NAD+): bgla_2g10090.
- Acetaldehyde <=> Acetate. Acetaldehyde + NADP+ + H2O <=> Acetate + NADPH + H+ (R00711, EC 1.2.1.-). Catalysed by aldehyde dehydrogenase: bgla_1g01120.
- Glycolaldehyde <=> Glycolate. Glycolaldehyde + NAD+ + H2O <=> Glycolate + NADH + H+ (R01333, EC 1.2.1.21). Catalysed by lactaldehyde dehydrogenase / glycolaldehyde dehydrogenase: bgla_2g05420.
- Glycolate <=> Glyoxylate. Glycolate + NADP+ <=> Glyoxylate + NADPH + H+ (R00465, EC 1.1.1.79). Catalysed by glyoxylate/hydroxypyruvate/2-ketogluconate reductase: bgla_1g10220, bgla_1g22210; glyoxylate/hydroxypyruvate reductase: bgla_1g02940, bgla_1g36480, bgla_2g08130, bgla_2g20790.
- Glycolate <=> Glyoxylate. Glycolate + Oxygen <=> Glyoxylate + Hydrogen peroxide (R00475, EC 1.1.3.15). Catalysed by glycolate dehydrogenase FAD-linked subunit: bgla_1g06580; glycolate dehydrogenase FAD-binding subunit: bgla_1g06570; glycolate dehydrogenase iron-sulfur subunit: bgla_1g06560.
- Glycolate <=> Glyoxylate. Glycolate + Acceptor <=> Glyoxylate + Reduced acceptor (R00476, EC 1.1.99.14). Catalysed by glycolate dehydrogenase FAD-linked subunit: bgla_1g06580; glycolate dehydrogenase FAD-binding subunit: bgla_1g06570; glycolate dehydrogenase iron-sulfur subunit: bgla_1g06560.
- Succinate <=> Succinyl-CoA. Succinyl-CoA + Acetate <=> Acetyl-CoA + Succinate (R10343, EC 2.8.3.18). Catalysed by succinyl-CoA:acetate CoA-transferase: bgla_2g16750.
- Fumarate + Acetoacetate <=> 4-Fumarylacetoacetate. Acetoacetate + Fumarate <=> 4-Fumarylacetoacetate + H2O (R01364, EC 3.7.1.2). Catalysed by fumarylacetoacetase: bgla_2g24520.
- (S)-Malate <=> Glyoxylate. (S)-Malate + CoA <=> Acetyl-CoA + H2O + Glyoxylate (R00472, EC 2.3.3.9). Catalysed by malate synthase: bgla_1g26010.
- Phosphoenolpyruvate <=> 3-Phosphonopyruvate (R00661, EC 5.4.2.9). Catalysed by phosphoenolpyruvate phosphomutase: bgla_2g13360.
- Phosphonoacetaldehyde <=> Acetaldehyde. Phosphonoacetaldehyde + H2O <=> Acetaldehyde + Orthophosphate (R00747, EC 3.11.1.1). Catalysed by phosphonoacetaldehyde hydrolase: bgla_2g27230.
- Pyruvate <=> Acetyl-CoA. Pyruvate + CoA + NAD+ <=> Acetyl-CoA + CO2 + NADH + H+ (R00209, EC 1.2.1.104). Catalysed by pyruvate dehydrogenase E1 component: bgla_1g28060, bgla_2g09250; dihydrolipoyl dehydrogenase: bgla_1g18080, bgla_1g28040, bgla_2g03070; pyruvate dehydrogenase E2 component (dihydrolipoyllysine-residue acetyltransferase): bgla_1g28050.
- Succinate semialdehyde <=> Succinate. Succinate semialdehyde + NAD+ + H2O <=> Succinate + NADH + H+ (R00713, EC 1.2.1.16, 1.2.1.24). Catalysed by succinate-semialdehyde dehydrogenase / glutarate-semialdehyde dehydrogenase: bgla_1g15150, bgla_1g15160, bgla_1g15960, bgla_1g28540, bgla_2g04900, bgla_2g20860, bgla_2g26420, bgla_2g29310; succinate-semialdehyde dehydrogenase: bgla_2g20480.
- Succinate semialdehyde <=> Succinate. Succinate semialdehyde + NADP+ + H2O <=> Succinate + NADPH + H+ (R00714, EC 1.2.1.16, 1.2.1.79). Catalysed by succinate-semialdehyde dehydrogenase / glutarate-semialdehyde dehydrogenase: bgla_1g15150, bgla_1g15160, bgla_1g15960, bgla_1g28540, bgla_2g04900, bgla_2g20860, bgla_2g26420, bgla_2g29310; succinate-semialdehyde dehydrogenase: bgla_2g20480.
- 3-Methyl-cis,cis-hexadienedioate <=> 3-Methylmuconolactone (R09229, EC 5.5.1.1). Catalysed by muconate cycloisomerase: bgla_2g22360.
- Oxaloacetate <=> Phosphoenolpyruvate. GTP + Oxaloacetate <=> GDP + Phosphoenolpyruvate + CO2 (R00431, EC 4.1.1.32). Catalysed by phosphoenolpyruvate carboxykinase (GTP): bgla_1g13120.
- Oxaloacetate <=> Phosphoenolpyruvate. ITP + Oxaloacetate <=> IDP + Phosphoenolpyruvate + CO2 (R00726, EC 4.1.1.32). Catalysed by phosphoenolpyruvate carboxykinase (GTP): bgla_1g13120.
- L-Glutamate <=> L-Glutamine. 2 L-Glutamate + NADP+ <=> L-Glutamine + 2-Oxoglutarate + NADPH + H+ (R00114, EC 1.4.1.13). Catalysed by glutamate synthase (NADPH) large chain: bgla_1g03580; glutamate synthase (NADPH) small chain: bgla_1g03590.
- L-Glutamate <=> 2-Oxoglutarate. L-Glutamate + NAD+ + H2O <=> 2-Oxoglutarate + Ammonia + NADH + H+ (R00243, EC 1.4.1.3). Catalysed by glutamate dehydrogenase (NAD(P)+): bgla_1g05960.

This pathway is Microbial metabolism in diverse environments - Burkholderia gladioli BSR3.
KEGG pathway bgd01120
Class: Pathway map
